Organism: Mus musculus
Category: Metabolic
Propagated by homology from PW041222

Summary
A triglyceride (TG, triacylglycerol, TAG, or triacylglyceride) is an ester derived from glycerol and three fatty acids. Triglycerides are the main constituents of body fat in humans and other animals, as well as vegetable fat. They are also present in the blood to enable the bidirectional transference of adipose fat and blood glucose from the liver, and are a major component of human skin oils. (Wikipedia) De novo biosynthesis of triglycerides is also known as the phosphatidic acid pathway, and it is mainly associated with the liver and adipose tissue. All membrane-localized enzymes are coloured dark green in the image. First, dihydroxyacetone phosphate (or glycerone phosphate) from glycolysis is used by the cytosolic enzyme glycerol-3-phosphate dehydrogenase [NAD(+)] to synthesize sn-glycerol 3-phosphate. Second, the mitochondrial outer membrane enzyme glycerol-3-phosphate acyltransferase esterifies an acyl-group to the sn-1 position of sn-glycerol 3-phosphate to form 1-acyl-sn-glycerol 3-phosphate (lysophosphatidic acid or LPA). The next three steps are localized to the endoplasmic reticulum membrane. The enzyme 1-acyl-sn-glycerol-3-phosphate acyltransferase converts LPA into phosphatidic acid (1,2-diacyl-sn-glycerol 3-phosphate) by esterifying an acyl-group to the sn-2 position of the glycerol backbone. Next, magnesium-dependent phosphatidate phosphatase catalyzes the conversion of phosphatidic acid into diacylglycerol. Last, the enzyme diacylglycerol O-acyltransferase synthesizes triacylglycerol from diacylglycerol and a fatty acyl-CoA.

Reactions among these elements
1. Dihydroxyacetone phosphate + NADH => Glycerol 3-phosphate + NAD; catalysed by Glycerol-3-phosphate dehydrogenase [NAD(+)], cytoplasmic (Gpd1)
2. Isoeicosanoyl-CoA + Glycerol 3-phosphate => Coenzyme A + LysoPA(i-20:0/0:0); catalysed by Glycerol-3-phosphate acyltransferase (Gpam)
3. LysoPA(i-20:0/0:0) + Anteisoheneicosanoyl-CoA => Coenzyme A + PA(i-20:0/a-21:0); catalysed by 1-Acyl-sn-glycerol-3-phosphate acyltransferase
4. PA(i-20:0/a-21:0) + Water => DG(i-20:0/a-21:0/0:0) + Phosphate; catalysed by Phosphatidate phosphatase
5. DG(i-20:0/a-21:0/0:0) + Anteisopentacosanoyl-CoA => TG(i-20:0/a-21:0/a-25:0) + Coenzyme A; catalysed by Diacylglycerol O-acyltransferase

Proteins
Glycerol-3-phosphate dehydrogenase [NAD(+)], cytoplasmic (Gpd1, P13707)

Metabolites
Anteisoheneicosanoyl-CoA; Anteisopentacosanoyl-CoA; Coenzyme A; DG(i-20:0/a-21:0/0:0); Dihydroxyacetone phosphate; Glycerol 3-phosphate; Hydrogen Ion; Isoeicosanoyl-CoA; LysoPA(i-20:0/0:0); NAD; NADH; PA(i-20:0/a-21:0); Phosphate; TG(i-20:0/a-21:0/a-25:0); Water

Pathway: De Novo Triacylglycerol Biosynthesis TG(i-20:0/a-21:0/a-25:0) (PW149448)